filtered-Reactions.tbl (DriesClose/Validation-PaRMMoSaHN): protocatechuate degradation I (meta-cleavage pathway)
Organism: an organism or community that the file does not name
3 reactions and 4 genes.

1. oxaloacetate carboxy-lyase (pyruvate-forming) (rxn00162_c0), EC 1.1.1.40
   H+ + Oxaloacetate => CO2 + Pyruvate  (cytosol)
   Genes: EGBHEG_05000 or EGBHEG_06090 or EGBHEG_11270 or EGBHEG_11775
   KEGG R00217; MetaNetX MNXR102097

2. D-4-Hydroxy-2-oxoglutarate glyoxylate-lyase (rxn15044_c0), EC 4.1.1.112, 4.1.1.3, 7.2.4.2
   (2R)-2-hydroxy-4-oxopentanedioate <=> Pyruvate + Glyoxalate  (cytosol)
   Genes: EGBHEG_05000 or EGBHEG_06090

3. methyloxaloacetate carboxy-lyase (2-oxobutanoate-forming) (rxn00736_c0), EC 4.1.1.112, 4.1.1.3, 7.2.4.2
   H+ + Methyloxaloacetate => CO2 + 2-Oxobutyrate  (cytosol)
   Genes: EGBHEG_05000 or EGBHEG_06090
   KEGG R00995; MetaNetX MNXR106780